Path2Models BMID000000140465: Porphyrin and chlorophyll metabolism
Organism: Aggregatibacter aphrophilus (strain NJ8700)
15 reactions and 25 genes.
The model assigns no subsystems; reactions are grouped by the KEGG pathway of their KEGG reaction, so a group may be only a fragment of its pathway. Arrows are two-way because the pipeline did not curate directions.

1. protoheme ferro-lyase (protoporphyrin-forming) (MNXR55401_i), EC 4.99.1.1
   2 H(+) + heme b <=> Fe(2+) + Protoporphyrin  (intracellular)
   Genes: NT05HA_0553 or MetaCyc_GHVL_540_MONOMER

2. Fe(II):oxygen oxidoreductase (MNXR2250_i), EC 1.16.3.1
   4 H(+) + 4 Fe(2+) + dioxygen <=> 4 Fe(3+) + 2 H2O  (intracellular)
   Genes: NT05HA_0767 or NT05HA_0768

3. protoporphyrinogen IX:menaquinone oxidoreductase (MNXR61165_i), EC 1.3.5.3
   Protoporphyrin + 3 Menaquinol <=> protoporphyrinogen(2-) + 3 Menaquinone  (intracellular)
   Genes: NT05HA_1750

4. coproporphyrinogen-III:S-adenosyl-L-methionine oxidoreductase(decarboxylating) (MNXR1273_i), EC 1.3.99.22
   2 CO(2) + 2 5'-deoxyadenosine + protoporphyrinogen(2-) + 2 L-methionine zwitterion <=> 2 S-adenosyl-L-methionine + coproporphyrinogen III(4-)  (intracellular)
   Genes: NT05HA_0088 or NT05HA_2353 or MetaCyc_GHVL_88_MONOMER or MetaCyc_GHVL_342_MONOMER or MetaCyc_GHVL_2313_MONOMER

5. S-adenosyl-L-methionine:uroporphyrin-III C-methyltransferase (MNXR32574_i), EC 2.1.1.107
   H(+) + 2 S-adenosyl-L-homocysteine + dihydrosirohydrochlorin <=> 2 S-adenosyl-L-methionine + uroporphyrinogen III(8-)  (intracellular)
   Genes: NT05HA_1598

6. Uroporphyrinogen-III carboxy-lyase (MNXR5288_i), EC 4.1.1.37
   4 H(+) + uroporphyrinogen III(8-) <=> 4 CO(2) + coproporphyrinogen III(4-)  (intracellular)
   Genes: NT05HA_1810 or MetaCyc_GHVL_1773_MONOMER

7. Uroporphyrinogen I carboxy-lyase (MNXR5289_i), EC 4.1.1.37
   4 H(+) + uroporphyrinogen I <=> 4 CO(2) + coproporphyrinogen I  (intracellular)
   Genes: NT05HA_1810 or MetaCyc_GHVL_1773_MONOMER

8. Coproporphyrinogen:oxygen oxidoreductase(decarboxylating) (MNXR1272_i), EC 1.3.3.3
   2 H(+) + dioxygen + coproporphyrinogen III(4-) <=> 2 CO(2) + 2 H2O + protoporphyrinogen(2-)  (intracellular)
   Genes: NT05HA_0088 or NT05HA_2353 or MetaCyc_GHVL_88_MONOMER or MetaCyc_GHVL_342_MONOMER or MetaCyc_GHVL_2313_MONOMER

9. protoporphyrinogen-IX:oxygen oxidoreductase (MNXR56673_i), EC 1.3.3.4
   3 hydrogen peroxide + Protoporphyrin <=> protoporphyrinogen(2-) + 3 dioxygen  (intracellular)
   Genes: NT05HA_1750 or MetaCyc_GHVL_1558_MONOMER or MetaCyc_GHVL_1713_MONOMER

10. Hydroxymethylbilane hydro-lyase(cyclizing) (MNXR5287_i), EC 4.2.1.75
   H2O + uroporphyrinogen III(8-) <=> preuroporphyrinogen(8-)  (intracellular)
   Genes: NT05HA_1599

11. porphobilinogen:(4-[2-carboxyethyl]-3-[carboxymethyl]pyrrol-2-yl)methyltransferase (hydrolysing) (MNXR2980_i), EC 2.5.1.61, 4.2.1.24, 4.3.1.8
   H2O + 4 porphobilinogen(1-) <=> 4 NH4(+) + preuroporphyrinogen(8-)  (intracellular)
   Genes: NT05HA_1600

12. 5-aminolevulinate hydro-lyase (adding 5-aminolevulinate and cyclizing; porphobilinogen-forming) (MNXR4380_i), EC 4.2.1.24
   H(+) + 2 H2O + porphobilinogen(1-) <=> 2 5-aminolevulinate  (intracellular)
   Genes: NT05HA_2073 or MetaCyc_GHVL_2036_MONOMER

13. (S)-4-Amino-5-oxopentanoate 4,5-aminomutase (MNXR2422_i), EC 5.4.3.8
   5-aminolevulinate <=> (S)-4-amino-5-oxopentanoic acid zwitterion  (intracellular)
   Genes: NT05HA_0584 or MetaCyc_GHVL_570_MONOMER

14. L-glutamate-semialdehyde: NADP+ oxidoreductase(L-glutamyl-tRNA(Glu)-forming) (MNXR48203_i), EC 1.2.1.70
   H(+) + NADPH + L-glutamyl-tRNA(Glu) <=> (S)-4-amino-5-oxopentanoic acid zwitterion + NADP(+) + tRNA(Glu)  (intracellular)
   Genes: NT05HA_0408 or MetaCyc_GHVL_400_MONOMER

15. L-glutamate:tRNA(Glu) ligase (AMP-forming) (MNXR48752_i), EC 6.1.1.17, 6.1.1.24
   ATP + L-glutamate + tRNA(Glu) <=> diphosphate(3-) + AMP + L-glutamyl-tRNA(Glu)  (intracellular)
   Genes: NT05HA_0077 or MetaCyc_GHVL_77_MONOMER

Genes: NT05HA_0088, NT05HA_2353, MetaCyc_GHVL_88_MONOMER, MetaCyc_GHVL_342_MONOMER, MetaCyc_GHVL_2313_MONOMER, NT05HA_0553, MetaCyc_GHVL_540_MONOMER, NT05HA_0767, NT05HA_0768, NT05HA_1810, MetaCyc_GHVL_1773_MONOMER, NT05HA_1599, NT05HA_1598, NT05HA_1600, NT05HA_2073, MetaCyc_GHVL_2036_MONOMER, NT05HA_0584, MetaCyc_GHVL_570_MONOMER, NT05HA_0408, MetaCyc_GHVL_400_MONOMER, NT05HA_0077, MetaCyc_GHVL_77_MONOMER, NT05HA_1750, MetaCyc_GHVL_1558_MONOMER, MetaCyc_GHVL_1713_MONOMER